L_lactis_3A (DriesClose/Validation-PaRMMoSaHN): phosphatidylcholine biosynthesis II
Organism: an organism or community that the file does not name
9 reactions and 2 genes.

- CTP + Phosphocholine <=> PPi + CDPcholine in the cytosol. CTP:choline-phosphate cytidylyltransferase (EC 2.7.7.15), no gene assigned.
- CDPcholine + 1,2-Diacyl-sn-glycerol => H+ + CMP + Lecithin in the cytosol. CDP-choline:1,2-diacyl-sn-glycerol cholinephosphotransferase (EC 2.7.8.2, 2.7.8.16), encoded by EABAIN_09780.
- CDPcholine + 1-Alkyl-2-acetyl-sn-glycerol <=> H+ + CMP + 2-Acetyl-1-alkyl-sn-glycero-3-phosphocholine in the cytosol. CDP-choline:1-alkyl-2-acetylglycerol cholinephosphotransferase (EC 2.7.8.2, 2.7.8.16), encoded by EABAIN_09780.
- CDPcholine + 1-Alkyl-2-acylglycerol <=> H+ + CMP + 1-Radyl-2-acyl-sn-glycero-3-phosphocholine in the cytosol. rxn07266 (EC 2.7.8.2, 2.7.8.16), encoded by EABAIN_09780.
- CTP + 2-Trimethylaminoethylphosphonate <=> PPi + CMP-2-trimethylaminoethylphosphonate in the cytosol. CTP:choline-phosphate cytidylyltransferase (EC 2.7.7.15), no gene assigned.
- CMP-2-trimethylaminoethylphosphonate + 1,2-Diacyl-sn-glycerol <=> H+ + CMP + Diacylglyceryl-2-trimethylaminoethylphosphonate in the cytosol. CMP-N-trimethyl-2-aminoethylphosphonate:1,2-diacylglycerol cholinephosphotransferase (EC 2.7.8.2, 2.7.8.16), encoded by EABAIN_09780.
- S-Adenosyl-L-methionine + Phosphoethanolamine <=> H+ + S-Adenosyl-homocysteine + N-Methylethanolamine phosphate in the cytosol. S-Adenosyl-L-methionine:ethanolamine-phosphate N-methyltransferase (EC 2.1.1.103), encoded by EABAIN_05290.
- H+ + S-Adenosyl-homocysteine + Phosphocholine => S-Adenosyl-L-methionine + Phosphodimethylethanolamine in the cytosol. S-Adenosyl-L-methionine:phosphodimethylethanolamine N-methyltransferase (EC 2.1.1.103), encoded by EABAIN_05290.
- S-Adenosyl-L-methionine + N-Methylethanolamine phosphate => H+ + S-Adenosyl-homocysteine + Phosphodimethylethanolamine in the cytosol. S-Adenosyl-L-methionine:methylethanolamine phosphate N-methyltransferase (EC 2.1.1.103), encoded by EABAIN_05290.